AGORA2 Bifidobacterium breve MCC 1094: Valine, leucine, and isoleucine metabolism
Organism: Bifidobacterium breve MCC 1094
19 reactions and 10 genes.

1. (R)-2,3-Dihydroxy-3-methylpentanoate:NADP+ oxidoreductase (23DHMPO), EC 1.1.1.86
   (R)-2,3-Dihydroxy-3-methylpentanoate + NADP+ <-> (R)-3-Hydroxy-3-methyl-2-oxopentanoate + H+ + NADPH  (cytosol)
   Genes: BBM1094_RS04780 or BBM1094_RS04775

2. (S)-2-Aceto-2-hydroxybutanoate isomerase (2AHBUTI), EC 1.1.1.86, 5.4.99.3
   (S)-2-Aceto-2-hydroxybutanoate <-> (R)-3-Hydroxy-3-methyl-2-oxopentanoate  (cytosol)
   Genes: BBM1094_RS04780 or BBM1094_RS04775

3. dihydroxy-acid dehydratase (2,3-dihydroxy-3-methylbutanoate) (DHAD1), EC 4.2.1.9
   (R)-2,3-Dihydroxy-3-methylbutanoate -> 3-methyl-2-oxobutanoate + H2O  (cytosol)
   Genes: BBM1094_RS08215

4. 3-methyl-2-oxobutanoate synthase (3MOBS), EC 2.3.3.13, 4.1.3.12
   3-Carboxy-3-hydroxy-4-methylpentanoate + CoA + H+ <-> 3-methyl-2-oxobutanoate + Acetyl-CoA + H2O  (cytosol)
   Genes: BBM1094_RS05070

5. Valine Transaminase (VALTA), EC 2.6.1.42, 2.6.1.6
   2-Oxoglutarate + L-valine <-> 3-methyl-2-oxobutanoate + L-glutamate  (cytosol)
   Genes: BBM1094_RS02415

6. Isoleucine Transaminase (ILETA), EC 2.6.1.42
   2-Oxoglutarate + L-isoleucine <-> 3-methyl-2-oxopentanoate + L-glutamate  (cytosol)
   Genes: BBM1094_RS02415

7. 2-oxoisovalerate dehydrogenase (acylating; 3-methyl-2-oxopentanoate) (OIVD3), EC 1.2.1.25
   3-methyl-2-oxopentanoate + CoA + NAD+ -> 2-methylbutanoyl-CoA(4-) + CO2 + NADH  (cytosol)

8. Leucine Transaminase (LEUTA), EC 2.6.1.42, 2.6.1.6, 2.6.1.67
   2-Oxoglutarate + L-leucine <-> 4-methyl-2-oxopentanoate + L-glutamate  (cytosol)
   Genes: BBM1094_RS02415

9. 2-oxoisovalerate dehydrogenase (acylating; 4-methyl-2-oxopentaoate) (OIVD1r), EC 1.2.1.25
   4-methyl-2-oxopentanoate + CoA + NAD+ <-> CO2 + Isovaleryl-CoA + NADH  (cytosol)

10. Dihydroxy-acid dehydratase (2,3-dihydroxy-3-methylpentanoate) (DHAD2), EC 4.2.1.9
   (R)-2,3-Dihydroxy-3-methylpentanoate -> 3-methyl-2-oxopentanoate + H2O  (cytosol)
   Genes: BBM1094_RS08215

11. 3-isopropylmalate dehydrogenase (EC 1.1.1.85) (IPMDr)
   3-Carboxy-2-hydroxy-4-methylpentanoate + NAD+ <-> 3-Carboxy-4-methyl-2-oxopentanoate + H+ + NADH  (cytosol)
   Genes: BBM1094_RS08095

12. 3-isopropylmalate dehydratase (IPPMIa), EC 4.2.1.33
   3-Carboxy-2-hydroxy-4-methylpentanoate <-> 2-Isopropylmaleate + H2O  (cytosol)
   Genes: BBM1094_RS00810 or BBM1094_RS00805 or (BBM1094_RS00810 and BBM1094_RS00805)

13. 2-isopropylmalate hydratase (IPPMIb), EC 4.2.1.33
   2-Isopropylmaleate + H2O <-> 3-Carboxy-3-hydroxy-4-methylpentanoate  (cytosol)
   Genes: BBM1094_RS00810 or BBM1094_RS00805 or (BBM1094_RS00805 and BBM1094_RS00810)

14. ketol-acid reductoisomerase (2,3-dihydroxy-3-methylbutanoate) (KARA1), EC 1.1.1.86
   (R)-2,3-Dihydroxy-3-methylbutanoate + NADP+ <-> (S)-2-Acetolactate + H+ + NADPH  (cytosol)
   Genes: BBM1094_RS04780 or BBM1094_RS04775

15. 2-Acetolactate pyruvate-lyase (carboxylating) (ACLS_b), EC 2.2.1.6
   (S)-2-Acetolactate + Thiamine diphosphate <-> Hydroxy ethyl Thiamin diphosphate + Pyruvate  (cytosol)
   Genes: BBM1094_RS07685 and BBM1094_RS07690

16. (S)-2-Aceto-2-hydroxybutanoate pyruvate-lyase (carboxylating) (ACHBPL), EC 2.2.1.6
   2-Oxobutanoate + Hydroxy ethyl Thiamin diphosphate <-> (S)-2-Aceto-2-hydroxybutanoate + Thiamine diphosphate  (cytosol)
   Genes: BBM1094_RS07685 and BBM1094_RS07690

17. pyruvatethiamin diphosphate acetaldehydetransferase (ACLS_a), EC 2.2.1.6
   H+ + Pyruvate + Thiamine diphosphate -> CO2 + Hydroxy ethyl Thiamin diphosphate  (cytosol)
   Genes: BBM1094_RS07690 and BBM1094_RS07685

18. (S)-2-Acetolactate isomerase (ALACI), EC 5.4.99.3, 1.1.1.86
   (S)-2-Acetolactate <-> 2-Oxo-3-hydroxyisovalerate  (cytosol)
   Genes: BBM1094_RS04775 or BBM1094_RS04780

19. ketol-acid reductoisomerase (2,3-dihydroxy-3-methylbutanoate) (KARA3), EC 1.1.1.86
   (R)-2,3-Dihydroxy-3-methylbutanoate + NADP+ <-> 2-Oxo-3-hydroxyisovalerate + H+ + NADPH  (cytosol)
   Genes: BBM1094_RS04780 or BBM1094_RS04775

Genes: BBM1094_RS04780, BBM1094_RS04775, BBM1094_RS05070, BBM1094_RS07685, BBM1094_RS07690, BBM1094_RS08215, BBM1094_RS02415, BBM1094_RS08095, BBM1094_RS00810, BBM1094_RS00805